Vibrio cholerae infection - Aeromonas hydrophila subsp. hydrophila ATCC 7966
KEGG pathway aha05110
Organism: Aeromonas hydrophila subsp. hydrophila ATCC 7966 (Prokaryotes > Bacteria > other Gammaproteobacteria > Aeromonas)
Derived from the reference map by orthology, which does not show that the pathway is active here.
Class: Human Diseases > Infectious disease: bacterial

## Interactions and regulation (reference wiring, genes placed by orthology)
- Key: -> activation, -| inhibition, => induced expression, =| repressed expression, --- binding, -+- dissociation, ..> indirect effect, -/- lost interaction, ... state change.
- AHA_1512 [hlyA] -> Cl- (phosphorylation)

## Genes
- AHA_0851: elastase [K08604; EC 3.4.24.25]
- AHA_1512: hemolysin [K10948]
- AHA_1359: structural toxin protein RtxA [K10953]
- AHA_0610: N-acetylglucosamine-binding protein A [K21712]
